A KEGG organism pathway
Organism: Truepera radiovictrix (Prokaryotes > Bacteria > Deinococcota > Truepera) (part 2 of 7)
Projected from a reference pathway through KEGG orthologs, so not all of it need apply to this organism.

## Reaction sequence 8
8) L-Cystathionine <=> L-Homocysteine. L-Cystathionine + H2O <=> L-Homocysteine + Ammonia + Pyruvate (R01286, EC 4.4.1.13). Catalysed by cysteine-S-conjugate beta-lyase: Trad_1866.
9) L-Homocysteine <=> L-Methionine. 5-Methyltetrahydrofolate + L-Homocysteine <=> Tetrahydrofolate + L-Methionine (R00946, EC 2.1.1.13). Catalysed by 5-methyltetrahydrofolate--homocysteine methyltransferase: Trad_2519.

## Reaction sequence 9
1) D-Glyceraldehyde 3-phosphate + Pyruvate <=> 1-Deoxy-D-xylulose 5-phosphate. Pyruvate + D-Glyceraldehyde 3-phosphate <=> 1-Deoxy-D-xylulose 5-phosphate + CO2 (R05636, EC 2.2.1.7). Catalysed by 1-deoxy-D-xylulose-5-phosphate synthase: Trad_2602.
2) 1-Deoxy-D-xylulose 5-phosphate <=> 2-C-Methyl-D-erythritol 4-phosphate. 2-C-Methyl-D-erythritol 4-phosphate + NADP+ <=> 1-Deoxy-D-xylulose 5-phosphate + NADPH + H+ (R05688, EC 1.1.1.267). Catalysed by 1-deoxy-D-xylulose-5-phosphate reductoisomerase: Trad_0401.
3) 2-C-Methyl-D-erythritol 4-phosphate <=> 4-(Cytidine 5'-diphospho)-2-C-methyl-D-erythritol. 2-C-Methyl-D-erythritol 4-phosphate + CTP <=> 4-(Cytidine 5'-diphospho)-2-C-methyl-D-erythritol + Diphosphate (R05633, EC 2.7.7.60). Catalysed by 2-C-methyl-D-erythritol 4-phosphate cytidylyltransferase: Trad_0983.
4) 4-(Cytidine 5'-diphospho)-2-C-methyl-D-erythritol <=> 2-Phospho-4-(cytidine 5'-diphospho)-2-C-methyl-D-erythritol. 4-(Cytidine 5'-diphospho)-2-C-methyl-D-erythritol + ATP <=> 2-Phospho-4-(cytidine 5'-diphospho)-2-C-methyl-D-erythritol + ADP (R05634, EC 2.7.1.148). Catalysed by 4-diphosphocytidyl-2-C-methyl-D-erythritol kinase: Trad_0984.
5) 2-Phospho-4-(cytidine 5'-diphospho)-2-C-methyl-D-erythritol <=> 2-C-Methyl-D-erythritol 2,4-cyclodiphosphate. 2-Phospho-4-(cytidine 5'-diphospho)-2-C-methyl-D-erythritol <=> 2-C-Methyl-D-erythritol 2,4-cyclodiphosphate + CMP (R05637, EC 4.6.1.12). Catalysed by 2-C-methyl-D-erythritol 2,4-cyclodiphosphate synthase: Trad_0257.
6) 2-C-Methyl-D-erythritol 2,4-cyclodiphosphate <=> 1-Hydroxy-2-methyl-2-butenyl 4-diphosphate. 2-C-Methyl-D-erythritol 2,4-cyclodiphosphate + 2 Reduced ferredoxin <=> 1-Hydroxy-2-methyl-2-butenyl 4-diphosphate + H2O + 2 Oxidized ferredoxin (R08689, EC 1.17.7.1). Catalysed by (E)-4-hydroxy-3-methylbut-2-enyl-diphosphate synthase: Trad_2249. Alternatively: 1-Hydroxy-2-methyl-2-butenyl 4-diphosphate + H2O + Oxidized flavodoxin <=> 2-C-Methyl-D-erythritol 2,4-cyclodiphosphate + Reduced flavodoxin (R10859, EC 1.17.7.3). Catalysed by (E)-4-hydroxy-3-methylbut-2-enyl-diphosphate synthase: Trad_2249.
7) 1-Hydroxy-2-methyl-2-butenyl 4-diphosphate <=> Isopentenyl diphosphate. 1-Hydroxy-2-methyl-2-butenyl 4-diphosphate + 2 Reduced ferredoxin + 2 H+ <=> Isopentenyl diphosphate + 2 Oxidized ferredoxin + H2O (R05884, EC 1.17.7.4). Catalysed by 4-hydroxy-3-methylbut-2-en-1-yl diphosphate reductase: Trad_1220.
8) Isopentenyl diphosphate <=> Dimethylallyl diphosphate (R01123, EC 5.3.3.2). Catalysed by isopentenyl-diphosphate Delta-isomerase: Trad_2168.

## Reaction sequence 10
1) ADP <=> dADP. dADP + Thioredoxin disulfide + H2O <=> Thioredoxin + ADP (R02017, EC 1.17.4.1). Catalysed by ribonucleoside-diphosphate reductase alpha chain: Trad_0077, Trad_0107; ribonucleoside-diphosphate reductase beta chain: Trad_0106.
2) dADP <=> dATP. ATP + dADP <=> ADP + dATP (R01137, EC 2.7.4.6). Catalysed by nucleoside-diphosphate kinase: Trad_2972.
3) New starting compound: GDP <=> dGDP. dGDP + Thioredoxin disulfide + H2O <=> GDP + Thioredoxin (R02019, EC 1.17.4.1). Catalysed by ribonucleoside-diphosphate reductase alpha chain: Trad_0077, Trad_0107; ribonucleoside-diphosphate reductase beta chain: Trad_0106.
4) dGDP <=> dGTP. ATP + dGDP <=> ADP + dGTP (R01857, EC 2.7.4.6). Catalysed by nucleoside-diphosphate kinase: Trad_2972.
5) New starting compound: CDP <=> dCDP. dCDP + Thioredoxin disulfide + H2O <=> Thioredoxin + CDP (R02024, EC 1.17.4.1). Catalysed by ribonucleoside-diphosphate reductase alpha chain: Trad_0077, Trad_0107; ribonucleoside-diphosphate reductase beta chain: Trad_0106.
6) dCDP <=> dCTP. ATP + dCDP <=> ADP + dCTP (R02326, EC 2.7.4.6). Catalysed by nucleoside-diphosphate kinase: Trad_2972.
7) New starting compound: UDP <=> dUDP. dUDP + Thioredoxin disulfide + H2O <=> Thioredoxin + UDP (R02018, EC 1.17.4.1). Catalysed by ribonucleoside-diphosphate reductase alpha chain: Trad_0077, Trad_0107; ribonucleoside-diphosphate reductase beta chain: Trad_0106.
8) dUDP <=> dUTP. ATP + dUDP <=> ADP + dUTP (R02331, EC 2.7.4.6). Catalysed by nucleoside-diphosphate kinase: Trad_2972.

## Reaction sequence 11
1) Oxaloacetate <=> Phosphoenolpyruvate. ATP + Oxaloacetate <=> ADP + Phosphoenolpyruvate + CO2 (R00341, EC 4.1.1.49). Catalysed by phosphoenolpyruvate carboxykinase (ATP): Trad_1360.
2) Phosphoenolpyruvate <=> 2-Phospho-D-glycerate. Reaction R00658 (Trad_0003), as in step 9 of reaction sequence 6.
3) 2-Phospho-D-glycerate <=> 3-Phospho-D-glycerate. Reaction R01518 (Trad_0165, Trad_1454), as in step 8 of reaction sequence 6.
4) 3-Phospho-D-glycerate <=> 3-Phospho-D-glyceroyl phosphate. Reaction R01512 (Trad_2319), as in step 7 of reaction sequence 6.
5) 3-Phospho-D-glyceroyl phosphate <=> D-Glyceraldehyde 3-phosphate. Reaction R01061 (Trad_2318), as in step 6 of reaction sequence 6.
6) D-Glyceraldehyde 3-phosphate <=> Glycerone phosphate. Reaction R01015 (Trad_0457), as in step 5 of reaction sequence 6.
7) Glycerone phosphate + D-Glyceraldehyde 3-phosphate <=> D-Fructose 1,6-bisphosphate. Reaction R01068 (Trad_1224, Trad_1278), as in step 4 of reaction sequence 6.
8) D-Fructose 1,6-bisphosphate <=> D-Fructose 6-phosphate. D-Fructose 1,6-bisphosphate + H2O <=> D-Fructose 6-phosphate + Orthophosphate (R00762, EC 3.1.3.11). Catalysed by fructose-1,6-bisphosphatase II: Trad_2595.

## Reaction sequence 12
1) D-Fructose 6-phosphate <=> D-Glucosamine 6-phosphate. L-Glutamine + D-Fructose 6-phosphate <=> L-Glutamate + D-Glucosamine 6-phosphate (R00768, EC 2.6.1.16). Catalysed by glutamine---fructose-6-phosphate transaminase (isomerizing): Trad_0675, Trad_1354.
2) D-Glucosamine 6-phosphate <=> alpha-D-Glucosamine 1-phosphate. alpha-D-Glucosamine 1-phosphate <=> D-Glucosamine 6-phosphate (R02060, EC 5.4.2.10). Catalysed by phosphoglucosamine mutase: Trad_2367.
3) alpha-D-Glucosamine 1-phosphate <=> N-Acetyl-alpha-D-glucosamine 1-phosphate. Acetyl-CoA + alpha-D-Glucosamine 1-phosphate <=> CoA + N-Acetyl-alpha-D-glucosamine 1-phosphate (R05332, EC 2.3.1.157). Catalysed by bifunctional UDP-N-acetylglucosamine pyrophosphorylase / glucosamine-1-phosphate N-acetyltransferase: Trad_1263; glucosamine-1-phosphate N-acetyltransferase: Trad_0038.
4) N-Acetyl-alpha-D-glucosamine 1-phosphate <=> UDP-N-acetyl-alpha-D-glucosamine. UTP + N-Acetyl-alpha-D-glucosamine 1-phosphate <=> Diphosphate + UDP-N-acetyl-alpha-D-glucosamine (R00416, EC 2.7.7.23). Catalysed by UDP-N-acetylglucosamine/UDP-N-acetylgalactosamine diphosphorylase: Trad_0907; bifunctional UDP-N-acetylglucosamine pyrophosphorylase / glucosamine-1-phosphate N-acetyltransferase: Trad_1263.
5) UDP-N-acetyl-alpha-D-glucosamine <=> UDP-N-acetyl-3-(1-carboxyvinyl)-D-glucosamine. Phosphoenolpyruvate + UDP-N-acetyl-alpha-D-glucosamine <=> UDP-N-acetyl-3-(1-carboxyvinyl)-D-glucosamine + Orthophosphate (R00660, EC 2.5.1.7). Catalysed by UDP-N-acetylglucosamine 1-carboxyvinyltransferase: Trad_0591.
6) UDP-N-acetyl-3-(1-carboxyvinyl)-D-glucosamine <=> UDP-N-acetylmuramate. UDP-N-acetylmuramate + NAD+ <=> UDP-N-acetyl-3-(1-carboxyvinyl)-D-glucosamine + NADH + H+ (R03191, EC 1.3.1.98). Catalysed by UDP-N-acetylmuramate dehydrogenase: Trad_1608. Alternatively: UDP-N-acetylmuramate + NADP+ <=> UDP-N-acetyl-3-(1-carboxyvinyl)-D-glucosamine + NADPH + H+ (R03192, EC 1.3.1.98). Catalysed by UDP-N-acetylmuramate dehydrogenase: Trad_1608.

## Reaction sequence 13
1) Chorismate <=> Anthranilate. Chorismate + Ammonia <=> Anthranilate + Pyruvate + H2O (R00985, EC 4.1.3.27). Catalysed by anthranilate synthase component I: Trad_2818; anthranilate synthase component II: Trad_2816. Alternatively: Chorismate + L-Glutamine <=> Anthranilate + Pyruvate + L-Glutamate (R00986, EC 4.1.3.27). Catalysed by anthranilate synthase component I: Trad_2818; anthranilate synthase component II: Trad_2816.
2) Anthranilate <=> N-(5-Phospho-D-ribosyl)anthranilate. N-(5-Phospho-D-ribosyl)anthranilate + Diphosphate <=> Anthranilate + 5-Phospho-alpha-D-ribose 1-diphosphate (R01073, EC 2.4.2.18). Catalysed by anthranilate phosphoribosyltransferase: Trad_2814.
3) N-(5-Phospho-D-ribosyl)anthranilate <=> 1-(2-Carboxyphenylamino)-1-deoxy-D-ribulose 5-phosphate (R03509, EC 5.3.1.24). Catalysed by phosphoribosylanthranilate isomerase: Trad_0030.
4) 1-(2-Carboxyphenylamino)-1-deoxy-D-ribulose 5-phosphate <=> Indoleglycerol phosphate. 1-(2-Carboxyphenylamino)-1-deoxy-D-ribulose 5-phosphate <=> Indoleglycerol phosphate + CO2 + H2O (R03508, EC 4.1.1.48). Catalysed by indole-3-glycerol phosphate synthase: Trad_1002.
5) Indoleglycerol phosphate <=> L-Tryptophan. L-Serine + Indoleglycerol phosphate <=> L-Tryptophan + D-Glyceraldehyde 3-phosphate + H2O (R02722, EC 4.2.1.20). Catalysed by tryptophan synthase alpha chain: Trad_2330; tryptophan synthase beta chain: Trad_2329.

## Reaction sequence 14
1) Uracil <=> 5,6-Dihydrouracil. 5,6-Dihydrouracil + NAD+ <=> Uracil + NADH + H+ (R00977, EC 1.3.1.1). Catalysed by dihydropyrimidine dehydrogenase (NAD+) subunit PreT: Trad_0918; dihydropyrimidine dehydrogenase (NAD+) subunit PreA: Trad_0920.
2) 5,6-Dihydrouracil <=> 3-Ureidopropionate. 5,6-Dihydrouracil + H2O <=> 3-Ureidopropionate (R02269, EC 3.5.2.2). Catalysed by dihydropyrimidinase: Trad_0921.
3) 3-Ureidopropionate <=> beta-Alanine. 3-Ureidopropionate + H2O <=> beta-Alanine + CO2 + Ammonia (R00905, EC 3.5.1.6). Catalysed by beta-ureidopropionase / N-carbamoyl-L-amino-acid hydrolase: Trad_1204.
4) New starting compound: Thymine <=> (R)-5,6-Dihydrothymine. (R)-5,6-Dihydrothymine + NAD+ <=> Thymine + NADH + H+ (R11026, EC 1.3.1.1). Catalysed by dihydropyrimidine dehydrogenase (NAD+) subunit PreT: Trad_0918; dihydropyrimidine dehydrogenase (NAD+) subunit PreA: Trad_0920.
5) (R)-5,6-Dihydrothymine <=> (R)-3-Ureidoisobutyrate. (R)-5,6-Dihydrothymine + H2O <=> (R)-3-Ureidoisobutyrate (R03055, EC 3.5.2.2). Catalysed by dihydropyrimidinase: Trad_0921.
6) (R)-3-Ureidoisobutyrate <=> (R)-3-Amino-2-methylpropanoate. (R)-3-Ureidoisobutyrate + H2O <=> (R)-3-Amino-2-methylpropanoate + CO2 + Ammonia (R04666, EC 3.5.1.6). Catalysed by beta-ureidopropionase / N-carbamoyl-L-amino-acid hydrolase: Trad_1204.

## Reaction sequence 15
1) Acetyl-CoA + Oxaloacetate <=> Citrate. Reaction R00351 (Trad_0742), as in step 1 of reaction sequence 3.
2) Citrate <=> cis-Aconitate. Reaction R01325 (Trad_0147), as in step 2 of reaction sequence 3.
3) cis-Aconitate <=> Isocitrate. Reaction R01900 (Trad_0147), as in step 2 of reaction sequence 3.
4) Isocitrate <=> Glyoxylate. Isocitrate <=> Succinate + Glyoxylate (R00479, EC 4.1.3.1). Catalysed by isocitrate/methylisocitrate lyase: Trad_1541.
5) Acetyl-CoA + Glyoxylate <=> (S)-Malate. (S)-Malate + CoA <=> Acetyl-CoA + H2O + Glyoxylate (R00472, EC 2.3.3.9). Catalysed by malate synthase: Trad_1540.
6) (S)-Malate <=> Oxaloacetate. Reaction R00342 (Trad_2990), as in step 10 of reaction sequence 3.

## Reaction sequence 16 (genes listed for only part of it)
1) Geranylgeranyl diphosphate <=> Prephytoene diphosphate. 2 Geranylgeranyl diphosphate <=> Diphosphate + Prephytoene diphosphate (R02065, EC 2.5.1.32). Catalysed by 15-cis-phytoene synthase: Trad_2248.
2) Prephytoene diphosphate <=> 15-cis-Phytoene. Prephytoene diphosphate <=> Diphosphate + 15-cis-Phytoene (R04218, EC 2.5.1.32). Catalysed by 15-cis-phytoene synthase: Trad_2248.
3) 15-cis-Phytoene <=> 15,9'-dicis-Phytofluene. Reaction R09653. No gene is listed for this step.
4) 15,9'-dicis-Phytofluene <=> 9,15,9'-tricis-zeta-Carotene. Reaction R09654. No gene is listed for this step.
5) 9,15,9'-tricis-zeta-Carotene <=> 9,9'-dicis-zeta-Carotene. Reaction R09655. No gene is listed for this step.
6) 9,9'-dicis-zeta-Carotene <=> 7,9,9'-tricis-Neurosporene. Reaction R09656. No gene is listed for this step.
7) 7,9,9'-tricis-Neurosporene <=> 7,9,7',9'-tetracis-Lycopene. Reaction R09658. No gene is listed for this step.
8) 7,9,7',9'-tetracis-Lycopene <=> Lycopene. Reaction R07512. No gene is listed for this step.
9) From the product of step 2: 15-cis-Phytoene <=> all-trans-Phytofluene. 15-cis-Phytoene + Acceptor <=> all-trans-Phytofluene + Reduced acceptor (R09692, EC 1.3.99.28, 1.3.99.29, 1.3.99.31). Catalysed by phytoene desaturase: Trad_2193.
10) all-trans-Phytofluene <=> all-trans-zeta-Carotene. all-trans-Phytofluene + Acceptor <=> all-trans-zeta-Carotene + Reduced acceptor (R04787, EC 1.3.99.28, 1.3.99.29, 1.3.99.31). Catalysed by phytoene desaturase: Trad_2193.
11) all-trans-zeta-Carotene <=> all-trans-Neurosporene. all-trans-zeta-Carotene + Reduced acceptor + Oxygen <=> all-trans-Neurosporene + 2 H2O + Acceptor (R04798, EC 1.3.99.26, 1.3.99.28, 1.3.99.31). Catalysed by phytoene desaturase: Trad_2193.
12) all-trans-Neurosporene <=> Lycopene. all-trans-Neurosporene + Reduced acceptor + Oxygen <=> Lycopene + Acceptor + 2 H2O (R04800, EC 1.3.99.26, 1.3.99.31). Catalysed by phytoene desaturase: Trad_2193.

## Reaction sequence 17 (genes listed for only part of it)
1) AMP <=> IMP. Reaction R00181. No gene is listed for this step.
2) IMP <=> Inosine. IMP + H2O <=> Inosine + Orthophosphate (R01126, EC 3.1.3.5). Catalysed by 5'/3'-nucleotidase: Trad_0293.
3) From the substrate of step 1: AMP <=> Adenosine. AMP + H2O <=> Adenosine + Orthophosphate (R00183, EC 3.1.3.5). Catalysed by 5'/3'-nucleotidase: Trad_0293.
4) Adenosine <=> Inosine. Adenosine + H2O <=> Inosine + Ammonia (R01560, EC 3.5.4.4). Catalysed by purine-nucleoside/S-methyl-5'-thioadenosine phosphorylase / adenosine deaminase: Trad_2031.
5) Inosine <=> Hypoxanthine. Inosine + Orthophosphate <=> Hypoxanthine + alpha-D-Ribose 1-phosphate (R01863, EC 2.4.2.1). Catalysed by purine-nucleoside phosphorylase: Trad_2660; purine-nucleoside phosphorylase: Trad_1689; purine-nucleoside/S-methyl-5'-thioadenosine phosphorylase / adenosine deaminase: Trad_2031.
6) Hypoxanthine <=> Xanthine. Hypoxanthine + NAD+ + H2O <=> Xanthine + NADH + H+ (R01768, EC 1.17.1.4). Catalysed by xanthine dehydrogenase small subunit: Trad_1510; xanthine dehydrogenase large subunit: Trad_1511.
7) Xanthine <=> Urate. Xanthine + NAD+ + H2O <=> Urate + NADH + H+ (R02103, EC 1.17.1.4). Catalysed by xanthine dehydrogenase small subunit: Trad_1510; xanthine dehydrogenase large subunit: Trad_1511.

## Reaction sequence 18
1) Chorismate <=> 3-[(1-Carboxyvinyl)oxy]benzoate. Chorismate <=> 3-[(1-Carboxyvinyl)oxy]benzoate + H2O (R10666, EC 4.2.1.151). Catalysed by chorismate dehydratase: Trad_0909.
2) 3-[(1-Carboxyvinyl)oxy]benzoate <=> 6-Amino-6-deoxyfutalosine. S-Adenosyl-L-methionine + 3-[(1-Carboxyvinyl)oxy]benzoate + H2O <=> 6-Amino-6-deoxyfutalosine + L-Methionine + HCO3- (R10667, EC 2.5.1.120). Catalysed by aminodeoxyfutalosine synthase: Trad_0908.
3) 6-Amino-6-deoxyfutalosine <=> Futalosine. 6-Amino-6-deoxyfutalosine + H2O <=> Futalosine + Ammonia (R10695, EC 3.5.4.40). Catalysed by aminodeoxyfutalosine deaminase: Trad_0151.
4) Futalosine <=> Dehypoxanthine futalosine. Futalosine + H2O <=> Dehypoxanthine futalosine + Hypoxanthine (R08587, EC 3.2.2.26). Catalysed by futalosine hydrolase: Trad_1280.
5) Dehypoxanthine futalosine <=> Cyclic dehypoxanthine futalosine. Dehypoxanthine futalosine + S-Adenosyl-L-methionine <=> Cyclic dehypoxanthine futalosine + 5'-Deoxyadenosine + L-Methionine (R08588, EC 1.21.98.1). Catalysed by cyclic dehypoxanthinyl futalosine synthase: Trad_0155.
6) Cyclic dehypoxanthine futalosine <=> 1,4-Dihydroxy-6-naphthoate. Cyclic dehypoxanthine futalosine <=> 1,4-Dihydroxy-6-naphthoate + Glycerone (R08589, EC 4.1.99.29). Catalysed by 5,8-dihydroxy-2-naphthoate synthase: Trad_1214.

## Reaction sequence 19
1) L-2-Aminoadipate <=> LysW-gamma-L-alpha-aminoadipate. L-2-Aminoadipate + alpha-Aminoadipate carrier protein LysW + ATP <=> LysW-gamma-L-alpha-aminoadipate + ADP + Orthophosphate (R09775, EC 6.3.2.43). Catalysed by [lysine-biosynthesis-protein LysW]---L-2-aminoadipate ligase: Trad_1392.
2) LysW-gamma-L-alpha-aminoadipate <=> LysW-gamma-L-alpha-aminoadipyl 6-phosphate. LysW-gamma-L-alpha-aminoadipate + ATP <=> LysW-gamma-L-alpha-aminoadipyl 6-phosphate + ADP (R09776, EC 2.7.2.17). Catalysed by [amino group carrier protein]-L-2-aminoadipate/L-glutamate 6-kinase: Trad_1399.
3) LysW-gamma-L-alpha-aminoadipyl 6-phosphate <=> LysW-gamma-L-alpha-aminoadipate 6-semialdehyde. LysW-gamma-L-alpha-aminoadipyl 6-phosphate + NADPH + H+ <=> LysW-gamma-L-alpha-aminoadipate 6-semialdehyde + NADP+ + Orthophosphate (R09777, EC 1.2.1.103). Catalysed by [amino group carrier protein]-6-phospho-L-2-aminoadipate/5-phospho-L-glutamate reductase: Trad_1395.
4) LysW-gamma-L-alpha-aminoadipate 6-semialdehyde <=> LysW-gamma-L-lysine. LysW-gamma-L-alpha-aminoadipate 6-semialdehyde + L-Glutamate <=> LysW-gamma-L-lysine + 2-Oxoglutarate (R09778, EC 2.6.1.118). Catalysed by [amino-group carrier protein]-gamma-(L-lysyl/L-ornithyl)-L-glutamate aminotransferase: Trad_1401.
5) LysW-gamma-L-lysine <=> L-Lysine. LysW-gamma-L-lysine + H2O <=> L-Lysine + alpha-Aminoadipate carrier protein LysW (R09779, EC 3.5.1.130). Catalysed by [amino group carrier protein]-lysine/ornithine hydrolase: Trad_1404.

## Reaction sequence 20
1) IMP <=> Xanthosine 5'-phosphate. IMP + NAD+ + H2O <=> Xanthosine 5'-phosphate + NADH + H+ (R01130, EC 1.1.1.205). Catalysed by IMP dehydrogenase: Trad_1381.
2) Xanthosine 5'-phosphate <=> GMP. ATP + Xanthosine 5'-phosphate + Ammonia <=> AMP + Diphosphate + GMP (R01230, EC 6.3.5.2). Catalysed by GMP synthase (glutamine-hydrolysing): Trad_2263. Alternatively: ATP + Xanthosine 5'-phosphate + L-Glutamine + H2O <=> AMP + Diphosphate + GMP + L-Glutamate (R01231, EC 6.3.5.2). Catalysed by GMP synthase (glutamine-hydrolysing): Trad_2263.
3) GMP <=> GDP. ATP + GMP <=> ADP + GDP (R00332, EC 2.7.4.8). Catalysed by guanylate kinase: Trad_0323.
4) GDP <=> GTP. ATP + GDP <=> ADP + GTP (R00330, EC 2.7.4.6). Catalysed by nucleoside-diphosphate kinase: Trad_2972.

## Reaction sequence 21
1) UMP <=> UDP. ATP + UMP <=> ADP + UDP (R00158, EC 2.7.4.22). Catalysed by uridylate kinase: Trad_2786.
2) UDP <=> UTP. ATP + UDP <=> ADP + UTP (R00156, EC 2.7.4.6). Catalysed by nucleoside-diphosphate kinase: Trad_2972.
3) UTP <=> CTP. ATP + UTP + Ammonia <=> ADP + Orthophosphate + CTP (R00571, EC 6.3.4.2). Catalysed by CTP synthase: Trad_1954. Alternatively: ATP + UTP + L-Glutamine + H2O <=> ADP + Orthophosphate + CTP + L-Glutamate (R00573, EC 6.3.4.2). Catalysed by CTP synthase: Trad_1954.
4) CTP <=> CDP. ATP + CDP <=> ADP + CTP (R00570, EC 2.7.4.6). Catalysed by nucleoside-diphosphate kinase: Trad_2972.

## Reaction sequence 22
1) 2-Oxoglutarate + Acetyl-CoA <=> (R)-2-Hydroxybutane-1,2,4-tricarboxylate. Acetyl-CoA + H2O + 2-Oxoglutarate <=> (R)-2-Hydroxybutane-1,2,4-tricarboxylate + CoA (R00271, EC 2.3.3.14). Catalysed by homocitrate synthase: Trad_1388.
2) (R)-2-Hydroxybutane-1,2,4-tricarboxylate <=> (Z)-But-1-ene-1,2,4-tricarboxylate. (R)-2-Hydroxybutane-1,2,4-tricarboxylate <=> (Z)-But-1-ene-1,2,4-tricarboxylate + H2O (R03444, EC 4.2.1.114). Catalysed by methanogen homoaconitase large subunit: Trad_1389; methanogen homoaconitase small subunit: Trad_1390.
3) (Z)-But-1-ene-1,2,4-tricarboxylate <=> Homoisocitrate. Homoisocitrate <=> (Z)-But-1-ene-1,2,4-tricarboxylate + H2O (R04371, EC 4.2.1.114). Catalysed by methanogen homoaconitase large subunit: Trad_1389; methanogen homoaconitase small subunit: Trad_1390.
* Alternative to steps 2-3: (R)-2-Hydroxybutane-1,2,4-tricarboxylate <=> Homoisocitrate (R09720, EC 4.2.1.114). Catalysed by methanogen homoaconitase large subunit: Trad_1389; methanogen homoaconitase small subunit: Trad_1390.
4) Homoisocitrate <=> 2-Oxoadipate. Homoisocitrate + NAD+ <=> 2-Oxoadipate + CO2 + NADH + H+ (R01934, EC 1.1.1.87). Catalysed by homoisocitrate dehydrogenase: Trad_2841.

## Reaction sequence 23
1) D-Fructose 6-phosphate + D-Glyceraldehyde 3-phosphate <=> D-Erythrose 4-phosphate + D-Xylulose 5-phosphate (R01067, EC 2.2.1.1). Catalysed by transketolase: Trad_2560.
2) D-Erythrose 4-phosphate + D-Fructose 6-phosphate <=> Sedoheptulose 7-phosphate + D-Glyceraldehyde 3-phosphate. Sedoheptulose 7-phosphate + D-Glyceraldehyde 3-phosphate <=> D-Erythrose 4-phosphate + D-Fructose 6-phosphate (R08575, EC 2.2.1.2). Catalysed by transaldolase: Trad_1769, Trad_2293.
3) Sedoheptulose 7-phosphate + D-Glyceraldehyde 3-phosphate <=> D-Ribose 5-phosphate + D-Xylulose 5-phosphate (R01641, EC 2.2.1.1). Catalysed by transketolase: Trad_2560.
4) D-Xylulose 5-phosphate <=> D-Ribulose 5-phosphate. D-Ribulose 5-phosphate <=> D-Xylulose 5-phosphate (R01529, EC 5.1.3.1). Catalysed by ribulose-phosphate 3-epimerase: Trad_1088.
5) D-Ribulose 5-phosphate <=> D-Ribose 5-phosphate. D-Ribose 5-phosphate <=> D-Ribulose 5-phosphate (R01056, EC 5.3.1.6). Catalysed by ribose 5-phosphate isomerase A: Trad_0174.

## Reaction sequence 24
1) Pantothenate <=> D-4'-Phosphopantothenate. ATP + Pantothenate <=> ADP + D-4'-Phosphopantothenate (R03018, EC 2.7.1.33). Catalysed by type I pantothenate kinase: Trad_1619.
2) D-4'-Phosphopantothenate <=> (R)-4'-Phosphopantothenoyl-L-cysteine. CTP + D-4'-Phosphopantothenate + L-Cysteine <=> CMP + Diphosphate + (R)-4'-Phosphopantothenoyl-L-cysteine (R04231, EC 6.3.2.5). Catalysed by phosphopantothenoylcysteine decarboxylase / phosphopantothenate---cysteine ligase: Trad_0325.
3) (R)-4'-Phosphopantothenoyl-L-cysteine <=> Pantetheine 4'-phosphate. (R)-4'-Phosphopantothenoyl-L-cysteine <=> Pantetheine 4'-phosphate + CO2 (R03269, EC 4.1.1.36). Catalysed by phosphopantothenoylcysteine decarboxylase / phosphopantothenate---cysteine ligase: Trad_0325.
4) Pantetheine 4'-phosphate <=> Dephospho-CoA. ATP + Pantetheine 4'-phosphate <=> Diphosphate + Dephospho-CoA (R03035, EC 2.7.7.3). Catalysed by pantetheine-phosphate adenylyltransferase: Trad_0554.
5) Dephospho-CoA <=> CoA. ATP + Dephospho-CoA <=> ADP + CoA (R00130, EC 2.7.1.24). Catalysed by dephospho-CoA kinase: Trad_2562.

## Reaction sequence 25
1) GTP <=> (8S)-3',8-Cyclo-7,8-dihydroguanosine 5'-triphosphate. GTP + S-Adenosyl-L-methionine + Reduced acceptor <=> (8S)-3',8-Cyclo-7,8-dihydroguanosine 5'-triphosphate + 5'-Deoxyadenosine + L-Methionine + Acceptor (R09394, EC 4.1.99.22). Catalysed by GTP 3',8-cyclase: Trad_2768.
2) (8S)-3',8-Cyclo-7,8-dihydroguanosine 5'-triphosphate <=> Precursor Z. (8S)-3',8-Cyclo-7,8-dihydroguanosine 5'-triphosphate + H2O <=> Precursor Z + Diphosphate (R11372, EC 4.6.1.17). Catalysed by cyclic pyranopterin monophosphate synthase: Trad_0821.
3) Precursor Z <=> Molybdopterin. Precursor Z + 2 Thiocarboxy-[sulfur-carrier protein] <=> Molybdopterin + 2 Sulfur-carrier protein (R09395, EC 2.8.1.12). Catalysed by MoaE-MoaD fusion protein: Trad_2268.
4) Molybdopterin <=> Adenylated molybdopterin. ATP + Molybdopterin <=> Diphosphate + Adenylated molybdopterin (R09726, EC 2.7.7.75). Catalysed by molybdopterin adenylyltransferase: Trad_2210.
5) Adenylated molybdopterin <=> Molybdoenzyme molybdenum cofactor. Adenylated molybdopterin + Molybdate <=> Molybdoenzyme molybdenum cofactor + AMP + H2O (R09735, EC 2.10.1.1). Catalysed by molybdopterin molybdotransferase: Trad_2391.

## Reaction sequence 26
1) IMP <=> N6-(1,2-Dicarboxyethyl)-AMP. GTP + IMP + L-Aspartate <=> GDP + Orthophosphate + N6-(1,2-Dicarboxyethyl)-AMP (R01135, EC 6.3.4.4). Catalysed by adenylosuccinate synthase: Trad_0740.
2) N6-(1,2-Dicarboxyethyl)-AMP <=> AMP. N6-(1,2-Dicarboxyethyl)-AMP <=> Fumarate + AMP (R01083, EC 4.3.2.2). Catalysed by adenylosuccinate lyase: Trad_2452.
3) AMP <=> ADP. ATP + AMP <=> 2 ADP (R00127, EC 2.7.4.3). Catalysed by adenylate kinase: Trad_1059.
4) ADP <=> ATP. ATP + NDP <=> ADP + Nucleoside triphosphate (R00331, EC 2.7.4.6). Catalysed by nucleoside-diphosphate kinase: Trad_2972.

## Reaction sequence 27
1) L-Arginine <=> Agmatine. L-Arginine <=> Agmatine + CO2 (R00566, EC 4.1.1.19). Catalysed by arginine decarboxylase: Trad_0080.
2) Agmatine <=> Putrescine. Agmatine + H2O <=> Putrescine + Urea (R01157, EC 3.5.3.11). Catalysed by agmatinase: Trad_0915.
3) New starting compound: S-Adenosyl-L-methionine <=> S-Adenosylmethioninamine. S-Adenosyl-L-methionine + H+ <=> S-Adenosylmethioninamine + CO2 (R00178, EC 4.1.1.50). Catalysed by S-adenosylmethionine decarboxylase: Trad_0404, Trad_1199.
4) S-Adenosylmethioninamine + Putrescine <=> Spermidine. S-Adenosylmethioninamine + Putrescine <=> 5'-Methylthioadenosine + Spermidine (R01920, EC 2.5.1.16). Catalysed by spermidine synthase: Trad_0403.

## Reaction sequence 28
1) Sulfate <=> Adenylyl sulfate. ATP + Sulfate <=> Diphosphate + Adenylyl sulfate (R00529, EC 2.7.7.4). Catalysed by sulfate adenylyltransferase: Trad_0732.
2) Adenylyl sulfate <=> 3'-Phosphoadenylyl sulfate. ATP + Adenylyl sulfate <=> ADP + 3'-Phosphoadenylyl sulfate (R00509, EC 2.7.1.25). Catalysed by adenylylsulfate kinase: Trad_0731.
3) 3'-Phosphoadenylyl sulfate <=> Sulfite. Thioredoxin + 3'-Phosphoadenylyl sulfate <=> Thioredoxin disulfide + Sulfite + Adenosine 3',5'-bisphosphate (R02021, EC 1.8.4.8). Catalysed by phosphoadenosine phosphosulfate reductase: Trad_0905.
4) Sulfite <=> Hydrogen sulfide. Hydrogen sulfide + 6 Oxidized ferredoxin + 3 H2O <=> Sulfite + 6 Reduced ferredoxin + 6 H+ (R00859, EC 1.8.7.1). Catalysed by sulfite reductase (ferredoxin): Trad_0904.

## Reaction sequence 29
1) Glycine + Lipoylprotein <=> [Protein]-S8-aminomethyldihydrolipoyllysine + CO2 (R03425, EC 1.4.4.2). Catalysed by glycine cleavage system P protein (glycine dehydrogenase) subunit 1: Trad_1079; glycine cleavage system P protein (glycine dehydrogenase) subunit 2: Trad_1078.
2) [Protein]-S8-aminomethyldihydrolipoyllysine + Tetrahydrofolate <=> Dihydrolipoylprotein + 5,10-Methylenetetrahydrofolate + Ammonia (R04125, EC 2.1.2.10). Catalysed by glycine cleavage system T protein (aminomethyltransferase): Trad_1081.
3) Dihydrolipoylprotein <=> Lipoylprotein. Dihydrolipoylprotein + NAD+ <=> Lipoylprotein + NADH + H+ (R03815, EC 1.8.1.4). Catalysed by dihydrolipoyl dehydrogenase: Trad_0899, Trad_2118.
4) From the substrate of step 2: Glycine + Tetrahydrofolate <=> Ammonia + 5,10-Methylenetetrahydrofolate. Glycine + Tetrahydrofolate + NAD+ <=> 5,10-Methylenetetrahydrofolate + Ammonia + CO2 + NADH + H+ (R01221, EC 1.4.1.27). Catalysed by glycine cleavage system P protein (glycine dehydrogenase) subunit 1: Trad_1079; glycine cleavage system P protein (glycine dehydrogenase) subunit 2: Trad_1078; dihydrolipoyl dehydrogenase: Trad_0899, Trad_2118; glycine cleavage system T protein (aminomethyltransferase): Trad_1081; glycine cleavage system H protein: Trad_1080.

## Reaction sequence 30
1) 3-Methyl-2-oxobutanoic acid + Acetyl-CoA <=> alpha-Isopropylmalate. alpha-Isopropylmalate + CoA <=> Acetyl-CoA + 3-Methyl-2-oxobutanoic acid + H2O (R01213, EC 2.3.3.13). Catalysed by 2-isopropylmalate synthase: Trad_0207, Trad_0208.
2) alpha-Isopropylmalate => (2R,3S)-3-Isopropylmalate. alpha-Isopropylmalate <=> 2-Isopropylmaleate + H2O (R03968, EC 4.2.1.33). Catalysed by 3-isopropylmalate/(R)-2-methylmalate dehydratase large subunit: Trad_2205; 3-isopropylmalate/(R)-2-methylmalate dehydratase small subunit: Trad_2206. Then: (2R,3S)-3-Isopropylmalate <=> 2-Isopropylmaleate + H2O (R04001, EC 4.2.1.33). Catalysed by 3-isopropylmalate/(R)-2-methylmalate dehydratase large subunit: Trad_2205; 3-isopropylmalate/(R)-2-methylmalate dehydratase small subunit: Trad_2206.
3) (2R,3S)-3-Isopropylmalate <=> 4-Methyl-2-oxopentanoate. (2R,3S)-3-Isopropylmalate + NAD+ <=> (2S)-2-Isopropyl-3-oxosuccinate + NADH + H+ (R04426, EC 1.1.1.85). Catalysed by 3-isopropylmalate dehydrogenase: Trad_2208. Then: 4-Methyl-2-oxopentanoate + CO2 <=> (2S)-2-Isopropyl-3-oxosuccinate (R01652). Non-enzymatic.

## Reaction sequence 31 (genes listed for only part of it)
1) Acetyl-CoA <=> Malonyl-CoA. ATP + Acetyl-CoA + HCO3- <=> ADP + Orthophosphate + Malonyl-CoA (R00742, EC 6.4.1.2). Catalysed by acetyl-CoA carboxylase, biotin carboxylase subunit: Trad_1116; acetyl-CoA carboxylase carboxyl transferase subunit alpha: Trad_1087; acetyl-CoA carboxylase carboxyl transferase subunit beta: Trad_1086; acetyl-CoA carboxylase biotin carboxyl carrier protein: Trad_1115.
2) Malonyl-CoA <=> Malonyl-[acyl-carrier protein]. Malonyl-CoA + Acyl-carrier protein <=> CoA + Malonyl-[acyl-carrier protein] (R01626, EC 2.3.1.39). Catalysed by [acyl-carrier-protein] S-malonyltransferase: Trad_2792.
3) From the substrate of step 1: Acetyl-CoA <=> Acetyl-[acyl-carrier protein]. Reaction R01624. No gene is listed for this step.
4) Acetyl-[acyl-carrier protein] + Malonyl-[acyl-carrier protein] <=> Acetoacetyl-[acp]. Reaction R04355 (Trad_2795), as in step 1 of reaction sequence 1.
* Alternative to steps 3-4: Acetyl-CoA + Malonyl-[acyl-carrier protein] <=> Acetoacetyl-[acp]. Acetyl-CoA + Malonyl-[acyl-carrier protein] <=> Acetoacetyl-[acp] + CoA + CO2 (R10707, EC 2.3.1.180). Catalysed by 3-oxoacyl-[acyl-carrier-protein] synthase III: Trad_2622, Trad_2791.

## Reaction sequence 32
1) D-Glucose 1-phosphate <=> dTDP-glucose. dTTP + D-Glucose 1-phosphate <=> Diphosphate + dTDP-glucose (R02328, EC 2.7.7.24). Catalysed by glucose-1-phosphate thymidylyltransferase: Trad_2865.
2) dTDP-glucose <=> dTDP-4-oxo-6-deoxy-D-glucose. dTDP-glucose <=> dTDP-4-oxo-6-deoxy-D-glucose + H2O (R06513, EC 4.2.1.46). Catalysed by dTDP-glucose 4,6-dehydratase: Trad_2869.
3) dTDP-4-oxo-6-deoxy-D-glucose <=> dTDP-4-dehydro-beta-L-rhamnose (R06514, EC 5.1.3.13). Catalysed by dTDP-4-dehydrorhamnose 3,5-epimerase: Trad_2868.
4) dTDP-4-dehydro-beta-L-rhamnose <=> dTDP-L-rhamnose. dTDP-L-rhamnose + NADP+ <=> dTDP-4-dehydro-beta-L-rhamnose + NADPH + H+ (R02777, EC 1.1.1.133). Catalysed by dTDP-4-dehydrorhamnose reductase: Trad_2867.

## Reaction sequence 33
1) Octanoyl-[acp] <=> [Lipoyl-carrier protein E2]-N6-octanoyl-L-lysine. Octanoyl-[acp] + Lipoyl-carrier protein E2 <=> [Lipoyl-carrier protein E2]-N6-octanoyl-L-lysine + Acyl-carrier protein (R12427, EC 2.3.1.181). Catalysed by lipoyl(octanoyl) transferase: Trad_2086.

This pathway is Metabolic pathways - Truepera radiovictrix.
KEGG pathway tra01100
